One subsystem of AGORA2 Salmonella enterica subsp enterica serovar Newport str Henan 3, a genome-scale metabolic model of Salmonella enterica subsp enterica serovar Newport str Henan 3, version 2.01: 3 reactions and 2 genes.

1. 3-Hydroxy-OPC4-CoA :NAD+ Oxidoreductase
   3-Hydroxy-OPC4-CoA + NAD+ <=> 3-Oxo-OPC4-CoA + H+ + NADH  (cytosol)
   Genes: G208_RS46085 or G208_RS38775

2. 3-Hydroxy-OPC6-CoA:NAD+ Oxidoreductase
   3-Hydroxy-OPC6-CoA + NAD+ <=> 3-Oxo-OPC6-CoA + H+ + NADH  (cytosol)
   Genes: G208_RS38775 or G208_RS46085

3. 3-Hydroxy-OPC8-CoA:NAD+ Oxidoreductase
   3-Hydroxy-OPC8-CoA + NAD+ <=> 3-Oxo-OPC8-CoA + H+ + NADH  (cytosol)
   Genes: G208_RS46085 or G208_RS38775

Subsystem: Fatty acid biosynthesis